ecoli_k12-draft (kshitijtandon/fisabio-gapseq-workshop): ubiquinol-9 biosynthesis (prokaryotic)
Organism: an organism or community that the file does not name
12 reactions and 3 genes.

- S-Adenosyl-L-methionine + 2-Hexaprenyl-6-methoxy-1,4-benzoquinone -> H+ + S-Adenosyl-homocysteine + 2-Hexaprenyl-3-methyl-6-methoxy-1,4-benzoquinone in the cytosol. rxn03391 (EC 2.1.1.201), encoded by YP_026269.1.
- S-Adenosyl-L-methionine + 2-Octaprenyl-6-hydroxyphenol <-> H+ + S-Adenosyl-homocysteine + 2-Octaprenyl-6-methoxyphenol in the cytosol. S-adenosyl-L-methionine:3-(all-trans-octaprenyl)benzene-1,2-diol 2-O-methyltransferase (EC 2.1.1.222), encoded by NP_416735.1.
- S-Adenosyl-L-methionine + 3-Demethylubiquinone-9 <-> S-Adenosyl-homocysteine + Ubiquinone-9 in the cytosol. S-adenosyl-L-methionine:2-nonaprenyl-3-methyl-5-hydroxy-6-methoxy-1,4-benzoquinone 3-O-methyltransferase (EC 2.1.1.64), encoded by NP_416735.1.
- S-Adenosyl-L-methionine + 2-Octaprenyl-3-methyl-5-hydroxy-6-methoxy-1,4-benzoquinol <-> H+ + S-Adenosyl-homocysteine + Ubiquinol-8 in the cytosol. 5-demethylubiquinone-8 methyltransferase (EC 2.1.1.64), encoded by NP_416735.1.
- S-Adenosyl-L-methionine + 2-Octaprenyl-3-methyl-5-hydroxy-6-methoxy-1,4-benzoquinone <-> H+ + S-Adenosyl-homocysteine + Ubiquinone-8 in the cytosol. 3-demethylubiquinone-9 3-o-methyltransferase (EC 2.1.1.64), encoded by NP_416735.1.
- S-Adenosyl-L-methionine + 3-Polyprenylcatechol <-> H+ + S-Adenosyl-homocysteine + 2-Polyprenyl-6-methoxyphenol in the cytosol. S-adenosyl-L-methionine:3-polyprenylcatechol 1-O-methyltransferase (EC 2.1.1.222), encoded by NP_416735.1.
- S-Adenosyl-L-methionine + 2-Polyprenyl-3-methyl-5-hydroxy-6-methoxy-1,4-benzoquinone <-> H+ + S-Adenosyl-homocysteine + Q in the cytosol. R08781 (EC 2.1.1.64), encoded by NP_416735.1.
- S-Adenosyl-L-methionine + 2-Octaprenyl-6-methoxy-1,4-benzoquinone -> H+ + S-Adenosyl-homocysteine + 2-Octaprenyl-3-methyl-6-methoxy-1,4-benzoquinone in the cytosol. rxn03397_c0 (EC 2.1.1.201), encoded by YP_026269.1.
- 4-Hydroxybenzoate + all-trans-Hexaprenyl diphosphate -> PPi + H+ + 3-Hexaprenyl-4-hydroxybenzoate in the cytosol. rxn03894 (EC 2.5.1.39), encoded by NP_418464.1.
- 4-Hydroxybenzoate + Solanesyl diphosphate -> PPi + H+ + Nonaprenyl-4-hydroxybenzoate in the cytosol. solanesyl-diphosphate:4-hydroxybenzoate nonaprenyltransferase (EC 2.5.1.39), encoded by NP_418464.1.
- S-Adenosyl-L-methionine + 2-Octaprenyl-6-methoxy-1,4-benzoquinol -> H+ + S-Adenosyl-homocysteine + 2-Octaprenyl3-methyl-6-methoxy- 1,4-benzoquinol in the cytosol. 2-Octaprenyl-6-methoxy-benzoquinol methylase (EC 2.1.1.201), encoded by YP_026269.1.
- S-Adenosyl-L-methionine + 2-Polyprenyl-6-methoxy-1,4-benzoquinone -> H+ + S-Adenosyl-homocysteine + 2-Polyprenyl-3-methyl-6-methoxy-1,4-benzoquinone in the cytosol. R08774 (EC 2.1.1.201), encoded by YP_026269.1.